Lactobacillus lindneri strain TMW 1.1993 (Tjmoutinho/Lactobacillus): Lysine biosynthesis
Organism: Fructilactobacillus lindneri
7 reactions and 4 genes.
The model file names no subsystems; reactions are grouped by the subsystem or pathway that their identifiers have in BiGG, VMH, KEGG or MetaCyc, so a group may be only a fragment of its pathway.

1. N6-Acetyl-LL-2,6-diaminoheptanedioate amidohydrolase (rxn01972_c), EC 3.5.1.47
   H2O + N-acetyl-LL-2,6-diaminopimelate <=> Acetate + LL-2,6-Diaminopimelate  (cytosol)
   Genes: 53444_._22_._peg_._448

2. LL-2,6-Diaminoheptanedioate 2-epimerase (rxn01974_c), EC 5.1.1.7
   LL-2,6-Diaminopimelate <=> meso-2,6-Diaminopimelate  (cytosol)
   Genes: 53444_._22_._peg_._444

3. meso-2,6-diaminoheptanedioate carboxy-lyase (L-lysine-forming) (rxn00313_c), EC 4.1.1.20
   H+ + meso-2,6-Diaminopimelate <=> CO2 + L-Lysine  (cytosol)
   Genes: 53444_._22_._peg_._446

4. UDP-N-acetylmuramoyl-L-alanyl-D-glutamate:(L)-meso-2,6-diaminoheptanedioate gamma-ligase (ADP-forming) (rxn02011_c), EC 6.3.2.13
   ATP + meso-2,6-Diaminopimelate + UDP-N-acetylmuramoyl-L-alanyl-D-glutamate => ADP + Phosphate + H+ + UDP-N-acetylmuramoyl-L-alanyl-D-gamma-glutamyl-meso-2-6-diaminopimelate  (cytosol)

5. UDP-N-acetylmuramoyl-L-alanyl-D-glutamyl-meso-2,6-diaminoheptanedioate:D-alanyl-D-alanine ligase(ADP-forming) (rxn03164_c), EC 6.3.2.10, 6.3.2.15
   ATP + Ala-Ala + UDP-N-acetylmuramoyl-L-alanyl-D-gamma-glutamyl-meso-2-6-diaminopimelate => ADP + Phosphate + H+ + UDP-N-acetylmuramoyl-L-alanyl-D-glutamyl-6-carboxy-L-lysyl-D-alanyl- D-alanine  (cytosol)

6. rxn03012 (rxn03012_c), EC 3.5.99.-
   L-2-Amino-6-oxopimelate => H2O + H+ + tetrahydrodipicolinate  (cytosol)

7. Acetyl-CoA:L-2,3,4,5-tetrahydrodipicolinate N2-acetyltransferase (rxn03030_c), EC 2.3.1.89
   H2O + Acetyl-CoA + tetrahydrodipicolinate <=> CoA + L-2-Acetamido-6-oxopimelate  (cytosol)
   Genes: 53444_._22_._peg_._447

Genes: 53444_._22_._peg_._447, 53444_._22_._peg_._444, 53444_._22_._peg_._448, 53444_._22_._peg_._446